Cardiolipin Biosynthesis CL(18:0/18:1(9Z)/16:1(9Z)/18:1(9Z)) (SMP0093625, PW094646)

Organism: Rattus norvegicus
Category: Metabolic

Summary
Cardiolipin (CL) is an important component of the inner mitochondrial membrane where it constitutes about 20% of the total lipid composition. It is essential for the optimal function of numerous enzymes that are involved in mitochondrial energy metabolism (Wikipedia). Cardiolipin biosynthesis occurs mainly in the mitochondria, but there also exists an alternative synthesis route for CDP-diacylglycerol that takes place in the endoplasmic reticulum. This second route may supplement this pathway. All membrane-localized enzymes are coloured dark green in the image. First, dihydroxyacetone phosphate (or glycerone phosphate) from glycolysis is used by the cytosolic enzyme glycerol-3-phosphate dehydrogenase [NAD(+)] to synthesize sn-glycerol 3-phosphate. Second, the mitochondrial outer membrane enzyme glycerol-3-phosphate acyltransferase esterifies an acyl-group to the sn-1 position of sn-glycerol 3-phosphate to form 1-acyl-sn-glycerol 3-phosphate (lysophosphatidic acid or LPA). Third, the enzyme 1-acyl-sn-glycerol-3-phosphate acyltransferase converts LPA into phosphatidic acid (PA or 1,2-diacyl-sn-glycerol 3-phosphate) by esterifying an acyl-group to the sn-2 position of the glycerol backbone. PA is then transferred to the inner mitochondrial membrane to continue cardiolipin synthesis. Fourth, magnesium-dependent phosphatidate cytidylyltransferase catalyzes the conversion of PA into CDP-diacylglycerol. Fifth, CDP-diacylglycerol--glycerol-3-phosphate 3-phosphatidyltransferase synthesizes phosphatidylglycerophosphate (PGP). Sixth, phosphatidylglycerophosphatase and protein-tyrosine phosphatase dephosphorylates PGP to form phosphatidylglycerol (PG). Last, cardiolipin synthase catalyzes the synthesis of cardiolipin by transferring a phosphatidyl group from a second CDP-diacylglycerol to PG. It requires a divalent metal cation cofactor.

Proteins
Phosphatidate cytidylyltransferase (Cds2, G3V8W2); Phosphatidylglycerophosphatase and protein-tyrosine phosphatase 1 (Ptpmt1, G3V7B6); CDP-diacylglycerol--glycerol-3-phosphate 3-phosphatidyltransferase (Pgs1, D4A5W8); Cardiolipin synthase (CMP-forming) (Crls1, Q5U2V5); Glycerol-3-phosphate dehydrogenase [NAD(+)] (Gpd1l, D3ZAP9); Glycerol-3-phosphate acyltransferase 2, mitochondrial (Gpat2, D3ZI76); 1-acylglycerol-3-phosphate O-acyltransferase 1

Metabolites
CDP-DG(16:1(9Z)/18:1(9Z)); CDP-DG(18:0/18:1(9Z)); CL(18:0/18:1(9Z)/16:1(9Z)/18:1(9Z)); Coenzyme A; Cytidine monophosphate; Cytidine triphosphate; Dihydroxyacetone phosphate; Glycerol 3-phosphate; Hydrogen Ion; LPA(18:0/0:0); NAD; NADH; Oleoyl-CoA; PA(18:0/18:1(9Z)); PG(18:0/18:1(9Z)); PGP(18:0/18:1(9Z)); Phosphate; Pyrophosphate; Stearoyl-CoA; Water

Steps
1. NADH + Dihydroxyacetone phosphate + Hydrogen Ion => NAD + Glycerol 3-phosphate; catalysed by Glycerol-3-phosphate dehydrogenase [NAD(+)], cytoplasmic (Gpd1l)
2. Stearoyl-CoA + Glycerol 3-phosphate => Coenzyme A + LPA(18:0/0:0); catalysed by Glycerol-3-phosphate acyltransferase 2, mitochondrial (Gpat2)
3. LPA(18:0/0:0) + Oleoyl-CoA => Coenzyme A + PA(18:0/18:1(9Z)); catalysed by 1-acylglycerol-3-phosphate O-acyltransferase 1
4. Transport: PA(18:0/18:1(9Z)) [Mitochondrial Outer Membrane] => PA(18:0/18:1(9Z)) [Mitochondrial Inner Membrane]
5. Cytidine triphosphate + PA(18:0/18:1(9Z)) => CDP-DG(18:0/18:1(9Z)) + Pyrophosphate; catalysed by Phosphatidate cytidylyltransferase (Cds2); EC 2.7.7.41
6. CDP-DG(18:0/18:1(9Z)) + Glycerol 3-phosphate => Cytidine monophosphate + PGP(18:0/18:1(9Z)); catalysed by CDP-diacylglycerol--glycerol-3-phosphate 3-phosphatidyltransferase (Pgs1); EC 2.7.8.5
7. Water + PGP(18:0/18:1(9Z)) => PG(18:0/18:1(9Z)) + Phosphate; catalysed by Phosphatidylglycerophosphatase and protein-tyrosine phosphatase 1 (Ptpmt1)
8. PG(18:0/18:1(9Z)) + CDP-DG(16:1(9Z)/18:1(9Z)) => Cytidine monophosphate + CL(18:0/18:1(9Z)/16:1(9Z)/18:1(9Z)); catalysed by Cardiolipin synthase (CMP-forming) (Crls1)

Linked pathways
Glycolysis via Dihydroxyacetone phosphate